CHCC5614 (Chrats-Melkonian/mi_cheese): Glycerophospholipid metabolism
Organism: an organism or community that the file does not name
106 reactions and 9 genes.
The model file names no subsystems; reactions are grouped by the subsystem or pathway that their identifiers have in BiGG, VMH, KEGG or MetaCyc, so a group may be only a fragment of its pathway.

1. Acyl-(acyl carrier protein):phosphate acyltransferase (C12:0)
   Dodecanoyl-ACP (n-C12:0ACP) + H+ + Phosphate → Acyl carrier protein + Dodecanoly-phosphate (n-C12:0)  (cytosol)
   Genes: CHCC5614_ID_34_5

2. Acyl-phosphate:glycerol-3-phosphate acyltransferase (C12:0)
   Dodecanoly-phosphate (n-C12:0) + Glycerol 3-phosphate → 1-dodecanoyl-sn-glycerol 3-phosphate + H+ + Phosphate  (cytosol)
   Genes: CHCC5614_ID_12_17

3. 1-tetradecanoyl-sn-glycerol 3-phosphate O-acyltransferase (n-C12:0), EC 2.3.1.51
   1-dodecanoyl-sn-glycerol 3-phosphate + Dodecanoyl-ACP (n-C12:0ACP) → Acyl carrier protein + 1,2-didodecanoyl-sn-glycerol 3-phosphate  (cytosol)

4. CDP-diacylglycerol synthetase (n-C12:0), EC 2.7.7.41
   CTP + H+ + 1,2-didodecanoyl-sn-glycerol 3-phosphate → CDP-1,2-didodecanoylglycerol + Diphosphate  (cytosol)
   Genes: CHCC5614_ID_27_107

5. Phosphatidylglycerol synthase (n-C12:0), EC 2.7.8.5
   CDP-1,2-didodecanoylglycerol + Glycerol 3-phosphate → CMP + H+ + Phosphatidylglycerophosphate (didodecanoyl, n-C12:0)  (cytosol)

6. Phosphatidylserine syntase (n-C12:0), EC 2.7.8.8
   CDP-1,2-didodecanoylglycerol + L-Serine → CMP + H+ + Phosphatidylserine (didodecanoyl, n-C12:0)  (cytosol)

7. Phosphatidylserine decarboxylase (n-C12:0), EC 4.1.1.65
   H+ + Phosphatidylserine (didodecanoyl, n-C12:0) → CO2 + Phosphatidylethanolamine (didodecanoyl, n-C12:0)  (cytosol)

8. Acyl-(acyl carrier protein):phosphate acyltransferase (C14:0)
   H+ + Myristoyl-ACP (n-C14:0ACP) + Phosphate → Acyl carrier protein + Tetradecanoyl-phosphate (n-C14:0)  (cytosol)
   Genes: CHCC5614_ID_34_5

9. Acyl-phosphate:glycerol-3-phosphate acyltransferase (C14:0)
   Glycerol 3-phosphate + Tetradecanoyl-phosphate (n-C14:0) → 1-tetradecanoyl-sn-glycerol 3-phosphate + H+ + Phosphate  (cytosol)
   Genes: CHCC5614_ID_12_17

10. 1-tetradecanoyl-sn-glycerol 3-phosphate O-acyltransferase (n-C14:0), EC 2.3.1.51
   1-tetradecanoyl-sn-glycerol 3-phosphate + Myristoyl-ACP (n-C14:0ACP) → Acyl carrier protein + 1,2-ditetradecanoyl-sn-glycerol 3-phosphate  (cytosol)

11. CDP-diacylglycerol synthetase (n-C14:0), EC 2.7.7.41
   CTP + H+ + 1,2-ditetradecanoyl-sn-glycerol 3-phosphate → CDP-1,2-ditetradecanoylglycerol + Diphosphate  (cytosol)
   Genes: CHCC5614_ID_27_107

12. Phosphatidylglycerol synthase (n-C14:0)
   CDP-1,2-ditetradecanoylglycerol + Glycerol 3-phosphate → CMP + H+ + Phosphatidylglycerophosphate (ditetradecanoyl, n-C14:0)  (cytosol)

13. Phosphatidylserine syntase (n-C14:0)
   CDP-1,2-ditetradecanoylglycerol + L-Serine → CMP + H+ + Phosphatidylserine (ditetradecanoyl, n-C14:0)  (cytosol)

14. Phosphatidylserine decarboxylase (n-C14:0)
   H+ + Phosphatidylserine (ditetradecanoyl, n-C14:0) → CO2 + Phosphatidylethanolamine (ditetradecanoyl, n-C14:0)  (cytosol)

15. Acyl-(acyl carrier protein):phosphate acyltransferase (C14:1)
   H+ + Phosphate + Cis-tetradec-7-enoyl-[acyl-carrier protein] (n-C14:1) → Acyl carrier protein + Tetradecanoyl-phosphate (n-C14:1)  (cytosol)
   Genes: CHCC5614_ID_34_5

16. Acyl-phosphate:glycerol-3-phosphate acyltransferase (C14:1)
   Glycerol 3-phosphate + Tetradecanoyl-phosphate (n-C14:1) → 1-tetradec-7-enoyl-sn-glycerol 3-phosphate + H+ + Phosphate  (cytosol)
   Genes: CHCC5614_ID_12_17

17. 1-tetradec-7-enoyl-sn-glycerol 3-phosphate O-acyltransferase (n-C14:1), EC 2.3.1.51
   1-tetradec-7-enoyl-sn-glycerol 3-phosphate + Cis-tetradec-7-enoyl-[acyl-carrier protein] (n-C14:1) → Acyl carrier protein + 1,2-ditetradec-7-enoyl-sn-glycerol 3-phosphate  (cytosol)

18. CDP-diacylglycerol synthetase (n-C14:1), EC 2.7.7.41
   CTP + H+ + 1,2-ditetradec-7-enoyl-sn-glycerol 3-phosphate → CDP-1,2-ditetradec-7-enoylglycerol + Diphosphate  (cytosol)

19. Phosphatidylglycerol synthase (n-C14:1)
   CDP-1,2-ditetradec-7-enoylglycerol + Glycerol 3-phosphate → CMP + H+ + Phosphatidylglycerophosphate (ditetradec-7-enoyl, n-C14:1)  (cytosol)

20. Acyl-(acyl carrier protein):phosphate acyltransferase (C16:0)
   H+ + Palmitoyl-ACP (n-C16:0ACP) + Phosphate → Acyl carrier protein + Hexadecanoyl-phosphate (n-C16:0)  (cytosol)
   Genes: CHCC5614_ID_34_5

21. Acyl-phosphate:glycerol-3-phosphate acyltransferase (C16:0)
   Glycerol 3-phosphate + Hexadecanoyl-phosphate (n-C16:0) → 1-hexadecanoyl-sn-glycerol 3-phosphate + H+ + Phosphate  (cytosol)
   Genes: CHCC5614_ID_12_17

22. 1-hexadecanoyl-sn-glycerol 3-phosphate O-acyltransferase (n-C16:0), EC 2.3.1.51
   1-hexadecanoyl-sn-glycerol 3-phosphate + Palmitoyl-ACP (n-C16:0ACP) → Acyl carrier protein + 1,2-dihexadecanoyl-sn-glycerol 3-phosphate  (cytosol)

23. CDP-diacylglycerol synthetase (n-C16:0), EC 2.7.7.41
   CTP + H+ + 1,2-dihexadecanoyl-sn-glycerol 3-phosphate → CDP-1,2-dihexadecanoylglycerol + Diphosphate  (cytosol)
   Genes: CHCC5614_ID_27_107

24. Phosphatidylglycerol synthase (n-C16:0), EC 2.7.8.5
   CDP-1,2-dihexadecanoylglycerol + Glycerol 3-phosphate → CMP + H+ + Phosphatidylglycerophosphate (dihexadecanoyl, n-C16:0)  (cytosol)

25. Phosphatidylglycerol phosphate phosphatase (n-C16:0), EC 3.1.3.27
   H2O + Phosphatidylglycerophosphate (dihexadecanoyl, n-C16:0) → Phosphatidylglycerol (dihexadecanoyl, n-C16:0) + Phosphate  (cytosol)

26. Acyl-(acyl carrier protein):phosphate acyltransferase (C16:1)
   H+ + Cis-hexadec-9-enoyl-[acyl-carrier protein] (n-C16:1) + Phosphate → Acyl carrier protein + Hexadecanoyl-phosphate (n-C16:1)  (cytosol)
   Genes: CHCC5614_ID_34_5

27. Acyl-phosphate:glycerol-3-phosphate acyltransferase (C16:1)
   Glycerol 3-phosphate + Hexadecanoyl-phosphate (n-C16:1) → 1-hexadec-9-enoyl-sn-glycerol 3-phosphate + H+ + Phosphate  (cytosol)
   Genes: CHCC5614_ID_12_17

28. 1-hexadec-7-enoyl-sn-glycerol 3-phosphate O-acyltransferase (n-C16:1), EC 2.3.1.51
   1-hexadec-9-enoyl-sn-glycerol 3-phosphate + Cis-hexadec-9-enoyl-[acyl-carrier protein] (n-C16:1) → Acyl carrier protein + 1,2-dihexadec-9-enoyl-sn-glycerol 3-phosphate  (cytosol)

29. CDP-diacylglycerol synthetase (n-C16:1), EC 2.7.7.41
   CTP + H+ + 1,2-dihexadec-9-enoyl-sn-glycerol 3-phosphate → CDP-1,2-dihexadec-9-enoylglycerol + Diphosphate  (cytosol)
   Genes: CHCC5614_ID_27_107

30. Phosphatidylglycerol synthase (n-C16:1), EC 2.7.8.5
   CDP-1,2-dihexadec-9-enoylglycerol + Glycerol 3-phosphate → CMP + H+ + Phosphatidylglycerophosphate (dihexadec-9-enoyl, n-C16:1)  (cytosol)

31. Phosphatidylserine syntase (n-C16:1), EC 2.7.8.8
   CDP-1,2-dihexadec-9-enoylglycerol + L-Serine → CMP + H+ + Phosphatidylserine (dihexadec-9-enoyl, n-C16:1)  (cytosol)

32. Phosphatidylserine decarboxylase (n-C16:1), EC 4.1.1.65
   H+ + Phosphatidylserine (dihexadec-9-enoyl, n-C16:1) → CO2 + Phosphatidylethanolamine (dihexadec-9enoyl, n-C16:1)  (cytosol)

33. Acyl-(acyl carrier protein):phosphate acyltransferase (C18:0)
   H+ + Octadecanoyl-ACP (n-C18:0ACP) + Phosphate → Acyl carrier protein + Octadecanoyl-phosphate (n-C18:0)  (cytosol)
   Genes: CHCC5614_ID_34_5

34. Acyl-phosphate:glycerol-3-phosphate acyltransferase (C18:0)
   Glycerol 3-phosphate + Octadecanoyl-phosphate (n-C18:0) → 1-octadecanoyl-sn-glycerol 3-phosphate + H+ + Phosphate  (cytosol)
   Genes: CHCC5614_ID_12_17

35. 1-octadecanoyl-sn-glycerol 3-phosphate O-acyltransferase (n-C18:0), EC 2.3.1.51
   1-octadecanoyl-sn-glycerol 3-phosphate + Octadecanoyl-ACP (n-C18:0ACP) → Acyl carrier protein + 1,2-dioctadecanoyl-sn-glycerol 3-phosphate  (cytosol)

36. CDP-diacylglycerol synthetase (n-C18:0), EC 2.7.7.41
   CTP + H+ + 1,2-dioctadecanoyl-sn-glycerol 3-phosphate → CDP-1,2-dioctadecanoylglycerol + Diphosphate  (cytosol)
   Genes: CHCC5614_ID_27_107

37. Phosphatidylglycerol synthase (n-C18:0), EC 2.7.8.5
   CDP-1,2-dioctadecanoylglycerol + Glycerol 3-phosphate → CMP + H+ + Phosphatidylglycerophosphate (dioctadecanoyl, n-C18:0)  (cytosol)

38. Phosphatidylglycerol phosphate phosphatase (n-C18:0), EC 3.1.3.27
   H2O + Phosphatidylglycerophosphate (dioctadecanoyl, n-C18:0) → Phosphatidylglycerol (dioctadecanoyl, n-C18:0) + Phosphate  (cytosol)

39. Acyl-(acyl carrier protein):phosphate acyltransferase (C18:1)
   H+ + Cis-octadec-11-enoyl-[acyl-carrier protein] (n-C18:1) + Phosphate → Acyl carrier protein + Octadecanoyl-phosphate (n-C18:1)  (cytosol)
   Genes: CHCC5614_ID_34_5

40. Acyl-phosphate:glycerol-3-phosphate acyltransferase (C18:1)
   Glycerol 3-phosphate + Octadecanoyl-phosphate (n-C18:1) → 1-octadec-11-enoyl-sn-glycerol 3-phosphate + H+ + Phosphate  (cytosol)
   Genes: CHCC5614_ID_12_17

41. 1-octadec-7-enoyl-sn-glycerol 3-phosphate O-acyltransferase (n-C18:1), EC 2.3.1.51
   1-octadec-11-enoyl-sn-glycerol 3-phosphate + Cis-octadec-11-enoyl-[acyl-carrier protein] (n-C18:1) → Acyl carrier protein + 1,2-dioctadec-11-enoyl-sn-glycerol 3-phosphate  (cytosol)

42. CDP-diacylglycerol synthetase (n-C18:1), EC 2.7.7.41
   CTP + H+ + 1,2-dioctadec-11-enoyl-sn-glycerol 3-phosphate → CDP-1,2-dioctadec-11-enoylglycerol + Diphosphate  (cytosol)
   Genes: CHCC5614_ID_27_107

43. Phosphatidylglycerol synthase (n-C18:1), EC 2.7.8.5
   CDP-1,2-dioctadec-11-enoylglycerol + Glycerol 3-phosphate → CMP + H+ + Phosphatidylglycerophosphate (dioctadec-11-enoyl, n-C18:1)  (cytosol)

44. Phosphatidylglycerol phosphate phosphatase (n-C18:1), EC 3.1.3.27
   H2O + Phosphatidylglycerophosphate (dioctadec-11-enoyl, n-C18:1) → Phosphatidylglycerol (dioctadec-11-enoyl, n-C18:1) + Phosphate  (cytosol)

45. Diacylglycerol kinase (n-C12:0)
   1,2-Diacyl-sn-glycerol (didodecanoyl, n-C12:0) + ATP → ADP + H+ + 1,2-didodecanoyl-sn-glycerol 3-phosphate  (cytosol)
   Genes: CHCC5614_ID_13_56 or CHCC5614_ID_23_10

46. Diacylglycerol kinase (n-C14:0)
   1,2-Diacyl-sn-glycerol (ditetradecanoyl, n-C14:0) + ATP → ADP + H+ + 1,2-ditetradecanoyl-sn-glycerol 3-phosphate  (cytosol)
   Genes: CHCC5614_ID_13_56 or CHCC5614_ID_23_10

47. Diacylglycerol kinase (n-C14:1)
   1,2-Diacyl-sn-glycerol (ditetradec-7-enoyl, n-C14:1) + ATP → ADP + H+ + 1,2-ditetradec-7-enoyl-sn-glycerol 3-phosphate  (cytosol)
   Genes: CHCC5614_ID_13_56

48. Diacylglycerol kinase (n-C16:0), EC 2.7.1.107
   1,2-Diacyl-sn-glycerol (dihexadecanoyl, n-C16:0) + ATP → ADP + H+ + 1,2-dihexadecanoyl-sn-glycerol 3-phosphate  (cytosol)
   Genes: CHCC5614_ID_13_56 or CHCC5614_ID_23_10

49. Diacylglycerol kinase (n-C16:1)
   1,2-Diacyl-sn-glycerol (dihexadec-9-enoyl, n-C16:1) + ATP → ADP + H+ + 1,2-dihexadec-9-enoyl-sn-glycerol 3-phosphate  (cytosol)
   Genes: CHCC5614_ID_13_56 or CHCC5614_ID_23_10

50. Diacylglycerol kinase (n-C18:0)
   1,2-Diacyl-sn-glycerol (dioctadecanoyl, n-C18:0) + ATP → ADP + H+ + 1,2-dioctadecanoyl-sn-glycerol 3-phosphate  (cytosol)
   Genes: CHCC5614_ID_13_56 or CHCC5614_ID_23_10

51. Diacylglycerol kinase (n-C18:1)
   1,2-Diacyl-sn-glycerol (dioctadec-11-enoyl, n-C18:1) + ATP → ADP + H+ + 1,2-dioctadec-11-enoyl-sn-glycerol 3-phosphate  (cytosol)
   Genes: CHCC5614_ID_13_56 or CHCC5614_ID_23_10

52. Lysophospholipase L2 (2-acylglycerophosphoethanolamine, n-C12:0)
   2-Acyl-sn-glycero-3-phosphoethanolamine (n-C12:0) + H2O → Dodecanoate (n-C12:0) + Sn-Glycero-3-phosphoethanolamine + H+  (cytosol)

53. 2-acyl-glycerophospho-glycerol acyltransferase (n-C12:0)
   2-Acyl-sn-glycero-3-phosphoglycerol (n-C12:0) + ATP + Dodecanoate (n-C12:0) → AMP + Phosphatidylglycerol (didodecanoyl, n-C12:0) + Diphosphate  (cytosol)

54. Glycerophosphodiester phosphodiesterase (Glycerophosphoethanolamine), EC 3.1.4.46
   Sn-Glycero-3-phosphoethanolamine + H2O → Ethanolamine + Glycerol 3-phosphate + H+  (cytosol)
   Genes: CHCC5614_ID_26_124 or CHCC5614_ID_34_12

55. Glycerol-3-phosphate acyltransferase (C12:0), EC 2.3.1.15
   Dodecanoyl-ACP (n-C12:0ACP) + Glycerol 3-phosphate → 1-dodecanoyl-sn-glycerol 3-phosphate + Acyl carrier protein  (cytosol)
   Genes: CHCC5614_ID_34_5

56. Glycerol-3-phosphate acyltransferase (C14:0), EC 2.3.1.15
   Glycerol 3-phosphate + Myristoyl-ACP (n-C14:0ACP) → 1-tetradecanoyl-sn-glycerol 3-phosphate + Acyl carrier protein  (cytosol)
   Genes: CHCC5614_ID_34_5

57. Glycerol-3-phosphate acyltransferase (C16:0), EC 2.3.1.15
   Glycerol 3-phosphate + Palmitoyl-ACP (n-C16:0ACP) → 1-hexadecanoyl-sn-glycerol 3-phosphate + Acyl carrier protein  (cytosol)
   Genes: CHCC5614_ID_12_17 or CHCC5614_ID_34_5

58. Glycerol-3-phosphate acyltransferase (C16:1), EC 2.3.1.15
   Glycerol 3-phosphate + Cis-hexadec-9-enoyl-[acyl-carrier protein] (n-C16:1) → 1-hexadec-9-enoyl-sn-glycerol 3-phosphate + Acyl carrier protein  (cytosol)
   Genes: CHCC5614_ID_12_17 or CHCC5614_ID_34_5

59. Glycerol-3-phosphate acyltransferase (C18:0), EC 2.3.1.15
   Glycerol 3-phosphate + Octadecanoyl-ACP (n-C18:0ACP) → 1-octadecanoyl-sn-glycerol 3-phosphate + Acyl carrier protein  (cytosol)
   Genes: CHCC5614_ID_12_17 or CHCC5614_ID_34_5

60. Glycerol-3-phosphate acyltransferase (C18:1), EC 2.3.1.15
   Glycerol 3-phosphate + Cis-octadec-11-enoyl-[acyl-carrier protein] (n-C18:1) → 1-octadec-11-enoyl-sn-glycerol 3-phosphate + Acyl carrier protein  (cytosol)
   Genes: CHCC5614_ID_12_17 or CHCC5614_ID_34_5

61. Glycerol-3-phosphate dehydrogenase (NAD), EC 1.1.1.94
   Glycerol 3-phosphate + NAD+ ⇌ Dihydroxyacetone phosphate + H+ + NADH  (cytosol)
   Genes: CHCC5614_ID_19_38 or CHCC5614_ID_5_26

62. Lysophospholipase L2 (2-acylglycerophosphoethanolamine, n-C14:0)
   2-Acyl-sn-glycero-3-phosphoethanolamine (n-C14:0) + H2O → Sn-Glycero-3-phosphoethanolamine + H+ + Tetradecanoate (n-C14:0)  (cytosol)

63. 2-acyl-glycerophospho-glycerol acyltransferase (n-C14:0)
   2-Acyl-sn-glycero-3-phosphoglycerol (n-C14:0) + ATP + Tetradecanoate (n-C14:0) → AMP + Phosphatidylglycerol (ditetradecanoyl, n-C14:0) + Diphosphate  (cytosol)

64. Lysophospholipase L2 (2-acylglycerophosphoethanolamine, n-C16:1)
   2-Acyl-sn-glycero-3-phosphoethanolamine (n-C16:1) + H2O → Sn-Glycero-3-phosphoethanolamine + H+ + Hexadecenoate (n-C16:1)  (cytosol)

65. 2-acyl-glycerophospho-glycerol acyltransferase (n-C16:1)
   2-Acyl-sn-glycero-3-phosphoglycerol (n-C16:1) + ATP + Hexadecenoate (n-C16:1) → AMP + Phosphatidylglycerol (dihexadec-9-enoyl, n-C16:1) + Diphosphate  (cytosol)

66. Lysophospholipase L2 (2-acylglycerophosphoglycerol, n-C12:0)
   2-Acyl-sn-glycero-3-phosphoglycerol (n-C12:0) + H2O → Dodecanoate (n-C12:0) + Glycerophosphoglycerol + H+  (cytosol)

67. Glycerophosphodiester phosphodiesterase (Glycerophosphoglycerol), EC 3.1.4.46
   Glycerophosphoglycerol + H2O → Glycerol + Glycerol 3-phosphate + H+  (cytosol)
   Genes: CHCC5614_ID_26_124 or CHCC5614_ID_34_12

68. Lysophospholipase L2 (2-acylglycerophosphoglycerol, n-C14:0)
   2-Acyl-sn-glycero-3-phosphoglycerol (n-C14:0) + H2O → Glycerophosphoglycerol + H+ + Tetradecanoate (n-C14:0)  (cytosol)

69. Lysophospholipase L2 (2-acylglycerophosphoglycerol, n-C14:1)
   2-Acyl-sn-glycero-3-phosphoglycerol (n-C14:1) + H2O → Glycerophosphoglycerol + H+ + Tetradecenoate (n-C14:1)  (cytosol)

70. 2-acyl-glycerophospho-ethanolamine acyltransferase (n-C14:1)
   2-Acyl-sn-glycero-3-phosphoethanolamine (n-C14:1) + ATP + Tetradecenoate (n-C14:1) → AMP + Phosphatidylethanolamine (ditetradec-7-enoyl, n-C14:1) + Diphosphate  (cytosol)

71. 2-acyl-glycerophospho-glycerol acyltransferase (n-C14:1)
   2-Acyl-sn-glycero-3-phosphoglycerol (n-C14:1) + ATP + Tetradecenoate (n-C14:1) → AMP + Phosphatidylglycerol (ditetradec-7-enoyl, n-C14:1) + Diphosphate  (cytosol)

72. Lysophospholipase L2 (2-acylglycerophosphoglycerol, n-C16:0)
   2-Acyl-sn-glycero-3-phosphoglycerol (n-C16:0) + H2O → Glycerophosphoglycerol + H+ + Hexadecanoate (n-C16:0)  (cytosol)

73. 2-acyl-glycerophospho-ethanolamine acyltransferase (n-C16:0), EC 2.3.1.40
   2-Acyl-sn-glycero-3-phosphoethanolamine (n-C16:0) + ATP + Hexadecanoate (n-C16:0) → AMP + Phosphatidylethanolamine (dihexadecanoyl, n-C16:0) + Diphosphate  (cytosol)

74. Lysophospholipase L2 (2-acylglycerophosphoglycerol, n-C16:1)
   2-Acyl-sn-glycero-3-phosphoglycerol (n-C16:1) + H2O → Glycerophosphoglycerol + H+ + Hexadecenoate (n-C16:1)  (cytosol)

75. Lysophospholipase L2 (2-acylglycerophosphoglycerol, n-C18:0)
   2-Acyl-sn-glycero-3-phosphoglycerol (n-C18:0) + H2O → Glycerophosphoglycerol + H+ + Octadecanoate (n-C18:0)  (cytosol)

76. 2-acyl-glycerophospho-ethanolamine acyltransferase (n-C18:0), EC 2.3.1.40
   2-Acyl-sn-glycero-3-phosphoethanolamine (n-C18:0) + ATP + Octadecanoate (n-C18:0) → AMP + Phosphatidylethanolamine (dioctadecanoyl, n-C18:0) + Diphosphate  (cytosol)

77. Lysophospholipase L2 (2-acylglycerophosphoglycerol, n-C18:1)
   2-Acyl-sn-glycero-3-phosphoglycerol (n-C18:1) + H2O → Glycerophosphoglycerol + H+ + Octadecenoate (n-C18:1)  (cytosol)

78. 2-acyl-glycerophospho-ethanolamine acyltransferase (n-C18:1)
   2-Acyl-sn-glycero-3-phosphoethanolamine (n-C18:1) + ATP + Octadecenoate (n-C18:1) → AMP + Phosphatidylethanolamine (dioctadec-11-enoyl, n-C18:1) + Diphosphate  (cytosol)

79. Phosphatidate phosphatase (periplasmic, n-C12:0)
   H2O + 1,2-didodecanoyl-sn-glycerol 3-phosphate → 1,2-Diacyl-sn-glycerol (didodecanoyl, n-C12:0) + Phosphate  (periplasm)

80. Phosphatidate phosphatase (periplasmic, n-C14:0)
   H2O + 1,2-ditetradecanoyl-sn-glycerol 3-phosphate → 1,2-Diacyl-sn-glycerol (ditetradecanoyl, n-C14:0) + Phosphate  (periplasm)

81. Phosphatidate phosphatase (periplasmic, n-C14:1)
   H2O + 1,2-ditetradec-7-enoyl-sn-glycerol 3-phosphate → 1,2-Diacyl-sn-glycerol (ditetradec-7-enoyl, n-C14:1) + Phosphate  (periplasm)

82. Phosphatidate phosphatase (periplasmic, n-C16:0), EC 3.1.3.4
   H2O + 1,2-dihexadecanoyl-sn-glycerol 3-phosphate → 1,2-Diacyl-sn-glycerol (dihexadecanoyl, n-C16:0) + Phosphate  (periplasm)

83. Phosphatidate phosphatase (periplasmic, n-C16:1)
   H2O + 1,2-dihexadec-9-enoyl-sn-glycerol 3-phosphate → 1,2-Diacyl-sn-glycerol (dihexadec-9-enoyl, n-C16:1) + Phosphate  (periplasm)

84. Phosphatidate phosphatase (periplasmic, n-C18:0)
   H2O + 1,2-dioctadecanoyl-sn-glycerol 3-phosphate → 1,2-Diacyl-sn-glycerol (dioctadecanoyl, n-C18:0) + Phosphate  (periplasm)

85. Phosphatidate phosphatase (periplasmic, n-C18:1)
   H2O + 1,2-dioctadec-11-enoyl-sn-glycerol 3-phosphate → 1,2-Diacyl-sn-glycerol (dioctadec-11-enoyl, n-C18:1) + Phosphate  (periplasm)

86. Phosphatidylglycerol phosphate phosphatase (periplasm, n-C14:0), EC 3.1.3.27
   H2O + Phosphatidylglycerophosphate (didodecanoyl, n-C12:0) → Phosphatidylglycerol (didodecanoyl, n-C12:0) + Phosphate  (periplasm)

87. Phospholipase A1 (phosphatidylglycerol, n-C12:0) (periplasm)
   H2O + Phosphatidylglycerol (didodecanoyl, n-C12:0) → 2-Acyl-sn-glycero-3-phosphoglycerol (n-C12:0) + Dodecanoate (n-C12:0) + H+  (periplasm)

88. Phosphatidylglycerol phosphate phosphatase (periplasm, n-C14:0)
   H2O + Phosphatidylglycerophosphate (ditetradecanoyl, n-C14:0) → Phosphatidylglycerol (ditetradecanoyl, n-C14:0) + Phosphate  (periplasm)

89. Phospholipase A1 (phosphatidylglycerol, n-C14:0) (periplasm)
   H2O + Phosphatidylglycerol (ditetradecanoyl, n-C14:0) → 2-Acyl-sn-glycero-3-phosphoglycerol (n-C14:0) + H+ + Tetradecanoate (n-C14:0)  (periplasm)

90. Phosphatidylglycerol phosphate phosphatase (periplasm, n-C14:1)
   H2O + Phosphatidylglycerophosphate (ditetradec-7-enoyl, n-C14:1) → Phosphatidylglycerol (ditetradec-7-enoyl, n-C14:1) + Phosphate  (periplasm)

91. Phospholipase A1 (phosphatidylglycerol, n-C14:1) (periplasm)
   H2O + Phosphatidylglycerol (ditetradec-7-enoyl, n-C14:1) → 2-Acyl-sn-glycero-3-phosphoglycerol (n-C14:1) + H+ + Tetradecenoate (n-C14:1)  (periplasm)

92. Phosphatidylglycerol phosphate phosphatase (periplasm, n-C16:0), EC 3.1.3.27
   H2O + Phosphatidylglycerophosphate (dihexadecanoyl, n-C16:0) → Phosphatidylglycerol (dihexadecanoyl, n-C16:0) + Phosphate  (periplasm)

93. Phospholipase A1 (phosphatidylglycerol, n-C16:0) (periplasm)
   H2O + Phosphatidylglycerol (dihexadecanoyl, n-C16:0) → 2-Acyl-sn-glycero-3-phosphoglycerol (n-C16:0) + H+ + Hexadecanoate (n-C16:0)  (periplasm)

94. Phosphatidylglycerol phosphate phosphatase (periplasm, n-C16:1), EC 3.1.3.27
   H2O + Phosphatidylglycerophosphate (dihexadec-9-enoyl, n-C16:1) → Phosphatidylglycerol (dihexadec-9-enoyl, n-C16:1) + Phosphate  (periplasm)

95. Phospholipase A1 (phosphatidylglycerol, n-C16:1) (periplasm)
   H2O + Phosphatidylglycerol (dihexadec-9-enoyl, n-C16:1) → 2-Acyl-sn-glycero-3-phosphoglycerol (n-C16:1) + H+ + Hexadecenoate (n-C16:1)  (periplasm)

96. Phosphatidylglycerol phosphate phosphatase (periplasm, n-C18:0), EC 3.1.3.27
   H2O + Phosphatidylglycerophosphate (dioctadecanoyl, n-C18:0) → Phosphatidylglycerol (dioctadecanoyl, n-C18:0) + Phosphate  (periplasm)

97. Phospholipase A1 (phosphatidylglycerol, n-C18:0) (periplasm)
   H2O + Phosphatidylglycerol (dioctadecanoyl, n-C18:0) → 2-Acyl-sn-glycero-3-phosphoglycerol (n-C18:0) + H+ + Octadecanoate (n-C18:0)  (periplasm)

98. Phosphatidylglycerol phosphate phosphatase (periplasm, n-C18:1), EC 3.1.3.27
   H2O + Phosphatidylglycerophosphate (dioctadec-11-enoyl, n-C18:1) → Phosphatidylglycerol (dioctadec-11-enoyl, n-C18:1) + Phosphate  (periplasm)

99. Phospholipase A1 (phosphatidylglycerol, n-C18:1) (periplasm)
   H2O + Phosphatidylglycerol (dioctadec-11-enoyl, n-C18:1) → 2-Acyl-sn-glycero-3-phosphoglycerol (n-C18:1) + H+ + Octadecenoate (n-C18:1)  (periplasm)

100. Phospholipase A1 (phosphatidylethanolamine, n-C12:0) (periplasm)
   H2O + Phosphatidylethanolamine (didodecanoyl, n-C12:0) → 2-Acyl-sn-glycero-3-phosphoethanolamine (n-C12:0) + Dodecanoate (n-C12:0) + H+  (periplasm)

101. Phospholipase A1 (phosphatidylethanolamine, n-C14:0) (periplasm)
   H2O + Phosphatidylethanolamine (ditetradecanoyl, n-C14:0) → 2-Acyl-sn-glycero-3-phosphoethanolamine (n-C14:0) + H+ + Tetradecanoate (n-C14:0)  (periplasm)

102. Phospholipase A1 (phosphatidylethanolamine, n-C14:1) (periplasm)
   H2O + Phosphatidylethanolamine (ditetradec-7-enoyl, n-C14:1) → 2-Acyl-sn-glycero-3-phosphoethanolamine (n-C14:1) + H+ + Tetradecenoate (n-C14:1)  (periplasm)

103. Phospholipase A1 (phosphatidylethanolamine, n-C16:0) (periplasm), EC 3.1.1.32
   H2O + Phosphatidylethanolamine (dihexadecanoyl, n-C16:0) → 2-Acyl-sn-glycero-3-phosphoethanolamine (n-C16:0) + H+ + Hexadecanoate (n-C16:0)  (periplasm)

104. Phospholipase A1 (phosphatidylethanolamine, n-C16:1) (periplasm)
   H2O + Phosphatidylethanolamine (dihexadec-9enoyl, n-C16:1) → 2-Acyl-sn-glycero-3-phosphoethanolamine (n-C16:1) + H+ + Hexadecenoate (n-C16:1)  (periplasm)

105. Phospholipase A1 (phosphatidylethanolamine, n-C18:0) (periplasm), EC 3.1.1.32
   H2O + Phosphatidylethanolamine (dioctadecanoyl, n-C18:0) → 2-Acyl-sn-glycero-3-phosphoethanolamine (n-C18:0) + H+ + Octadecanoate (n-C18:0)  (periplasm)

106. Phospholipase A1 (phosphatidylethanolamine, n-C18:1) (periplasm)
   H2O + Phosphatidylethanolamine (dioctadec-11-enoyl, n-C18:1) → 2-Acyl-sn-glycero-3-phosphoethanolamine (n-C18:1) + H+ + Octadecenoate (n-C18:1)  (periplasm)

Genes: CHCC5614_ID_34_5, CHCC5614_ID_12_17, CHCC5614_ID_13_56, CHCC5614_ID_23_10, CHCC5614_ID_27_107, CHCC5614_ID_19_38, CHCC5614_ID_5_26, CHCC5614_ID_26_124, CHCC5614_ID_34_12